Cell Envelope Biosynthesis in Escherichia coli (genome 562.22334)
Subsystem of BiGGr 562_22334, a genome-scale metabolic model of Escherichia coli (genome 562.22334). It holds 54 reactions and 37 genes.
The model file names no subsystems; reactions are grouped by the subsystem or pathway that their identifiers have in BiGG, VMH, KEGG or MetaCyc, so a group may be only a fragment of its pathway.

- alpha-D-glucosamine 1-phosphate(1-) <=> alpha-D-glucosamine 6-phosphate(1-) in the cytosol. phosphoglucosamine mutase (EC 5.4.2.10), encoded by ECAIKINI_02059.
- D-glutamate(1-) <=> L-glutamate(1-) in the cytosol. glutamate racemase (EC 5.1.1.3), encoded by ECAIKINI_02913. Rhea 12813.
- acetyl-CoA(4-) + alpha-D-glucosamine 1-phosphate(1-) => N-acetyl-alpha-D-glucosamine 1-phosphate(2-) + coenzyme A(4-) + hydron in the cytosol. glucosamine-1-phosphate N-acetyltransferase (EC 2.3.1.157, 2.3.1.4), encoded by ECAIKINI_02665. Rhea 13725.
- N-acetyl-alpha-D-glucosamine 1-phosphate(2-) + hydron + UTP(4-) => diphosphate(3-) + UDP-N-acetyl-alpha-D-glucosamine(2-) in the cytosol. UDP-N-acetylglucosamine diphosphorylase (EC 2.7.7.23), encoded by ECAIKINI_02665. Rhea 13509.
- UDP-N-acetyl-alpha-D-glucosamine(2-) <=> UDP-N-acetyl-alpha-D-mannosamine(2-) in the cytosol. UDP-N-acetylglucosamine 2-epimerase (EC 5.1.3.14), encoded by ECAIKINI_02719. Rhea 17213.
- H2O + 2 NAD(1-) + UDP-N-acetyl-alpha-D-mannosamine(2-) => 3 hydron + 2 NADH(2-) + UDP-N-acetyl-alpha-D-mannosaminouronate(3-) in the cytosol. UDP-N-acetyl-D-mannosamine oxidoreductase (EC 1.1.1.336), encoded by ECAIKINI_02720. Rhea 25780.
- GDP-4-dehydro-6-deoxy-alpha-D-mannose(2-) + hydron + NADPH(4-) => GDP-beta-L-fucose(2-) + NADP(3-) in the cytosol. GDP-4-oxo-L-fucose reductase (EC 1.1.1.271), encoded by ECAIKINI_00862. Rhea 18885.
- dTTP(4-) + D-glucopyranose 1-phosphate(2-) + hydron => dTDP-alpha-D-glucose(2-) + diphosphate(3-) in the cytosol. glucose-1-phosphate thymidylyltransferase (EC 2.7.7.24), encoded by ECAIKINI_02722.
- dTDP-alpha-D-glucose(2-) => dTDP-4-dehydro-6-deoxy-alpha-D-glucose(2-) + H2O in the cytosol. dTDPglucose 4,6-dehydratase (EC 4.2.1.46), encoded by ECAIKINI_02721. Rhea 17221.
- dTDP-4-dehydro-6-deoxy-alpha-D-glucose(2-) => dTDP-4-dehydro-beta-L-rhamnose(2-) in the cytosol. dTDP-4-dehydrorhamnose 3,5-epimerase (EC 5.1.3.13), encoded by GAP. Rhea 16969.
- dTDP-4-dehydro-beta-L-rhamnose(2-) + hydron + NADPH(4-) => dTDP-6-deoxy-beta-L-mannose(2-) + NADP(3-) in the cytosol. dTDP-4-dehydrorhamnose reductase (EC 1.1.1.133), encoded by GAP. Rhea 21796.
- hydron + NADPH(4-) + UDP-N-acetyl-3-O-(1-carboxylatovinyl)-alpha-D-glucosamine(3-) => NADP(3-) + UDP-N-acetyl-alpha-D-muramate(3-) in the cytosol. UDP-N-acetylenolpyruvoylglucosamine reductase (EC 1.3.1.98), encoded by ECAIKINI_02918. Rhea 12248.
- L-alanine + ATP(4-) + UDP-N-acetyl-alpha-D-muramate(3-) => ADP(3-) + hydron + phosphate + UDP-N-acetylmuramoyl-L-alaninate(3-) in the cytosol. UDP-N-acetylmuramoyl-L-alanine synthetase (EC 6.3.2.8), encoded by ECAIKINI_03421.
- 2 D-alanine + ATP(4-) <=> ADP(3-) + D-alanyl-D-alanine zwitterion + hydron + phosphate in the cytosol. D-alanine-D-alanine ligase (reversible) (EC 6.3.2.4), encoded by ECAIKINI_03731 or ECAIKINI_03422. Rhea 11224.
- D-alanyl-D-alanine zwitterion + ATP(4-) + UDP-N-acetyl-alpha-D-muramoyl-L-alanyl-D-gamma-glutamyl-meso-2,6-diaminoheptanedioate(4-) => ADP(3-) + hydron + phosphate + UDP-N-acetylmuramoyl-L-alanyl-gamma-D-glutamyl-meso-2,6-diaminopimeloyl-D-alanyl-D-alaninate(4-) in the cytosol. UDP-N-acetylmuramoyl-L-alanyl-D-glutamyl-meso-2,6-diaminopimeloyl-D-alanyl-D-alanine synthetase (EC 6.3.2.10), encoded by ECAIKINI_03416. Rhea 28374.
- D-glucopyranose 1-phosphate(2-) + hydron + UTP(4-) => diphosphate(3-) + UDP-alpha-D-glucose(2-) in the cytosol. UTP-glucose-1-phosphate uridylyltransferase (irreversible) (EC 2.7.7.64, 2.7.7.9), encoded by ECAIKINI_00851.
- H2O + 2 NAD(1-) + UDP-alpha-D-glucose(2-) => 3 hydron + 2 NADH(2-) + UDP-alpha-D-glucuronate(3-) in the cytosol. UDPglucose 6-dehydrogenase (EC 1.1.1.22), encoded by ECAIKINI_00836. Rhea 23596.
- GDP(3-) + hydron + alpha-D-mannose 1-phosphate(2-) => GDP-alpha-D-mannose(2-) + phosphate in the cytosol. mannose-1-phosphate guanylyltransferase (GDP) (EC 2.7.7.22), encoded by ECAIKINI_00845. Rhea 12905.
- GDP-alpha-D-mannose(2-) + H2O => GDP(3-) + hydron + D-mannopyranose in the cytosol. GDP-mannose mannosyl hydrolase, encoded by ECAIKINI_00861. Rhea 28102.
- GDP-alpha-D-mannose(2-) + H2O => guanosine 5'-monophosphate(2-) + 2 hydron + alpha-D-mannose 1-phosphate(2-) in the cytosol. GDP-mannose phyrophosphatase (EC 3.6.1.-, 3.6.1.21), encoded by ECAIKINI_01300. Rhea 27978.
- ditrans,polycis-undecaprenyl phosphate(2-) + UDP-alpha-D-glucose(2-) <=> alpha-D-glucosyl ditrans,polycis-undecaprenyl diphosphate(2-) + uridine 5'-monophosphate(2-) in the cytosol. undecaprenyl-phosphate glucose phosphotransferase, encoded by ECAIKINI_00857. Rhea 28126.
- ditrans,polycis-undecaprenyl phosphate(2-) + UDP-N-acetylmuramoyl-L-alanyl-gamma-D-glutamyl-meso-2,6-diaminopimeloyl-D-alanyl-D-alaninate(4-) => undecaprenyldiphospho-N-acetylmuramoyl-L-alanyl-D-gamma-glutamyl-meso-2,6-diaminopimeloyl-D-alanyl-D-alanine(4-) + uridine 5'-monophosphate(2-) in the cytosol. phospho-N-acetylmuramoyl-pentapeptide-transferase (meso-2,6-diaminopimelate) (EC 2.7.8.13), encoded by ECAIKINI_03417. Rhea 28386.
- UDP-N-acetyl-alpha-D-glucosamine(2-) + undecaprenyldiphospho-N-acetylmuramoyl-L-alanyl-D-gamma-glutamyl-meso-2,6-diaminopimeloyl-D-alanyl-D-alanine(4-) => hydron + undecaprenyldiphospho-N-acetyl-(N-acetylglucosaminyl)muramoyl-L-alanyl-D-gamma-glutamyl-meso-2,6-diaminopimeloyl-D-alanyl-D-alanine(4-) + UDP(3-) in the cytosol. UDP-N-acetylglucosamine-N-acetylmuramyl-(pentapeptide)pyrophosphoryl-undecaprenol N-acetylglucosamine transferase (EC 2.4.1.227), encoded by ECAIKINI_03420. Rhea 31227.
- ATP(4-) + D-glutamate(1-) + UDP-N-acetylmuramoyl-L-alaninate(3-) => ADP(3-) + hydron + phosphate + UDP-N-acetyl-alpha-D-muramoyl-L-alanyl-D-glutamate(4-) in the cytosol. UDP-N-acetylmuramoyl-L-alanyl-D-glutamate synthetase (EC 6.3.2.9), encoded by ECAIKINI_03418.
- meso-2,6-diaminopimelic acid dizwitterion + ATP(4-) + UDP-N-acetyl-alpha-D-muramoyl-L-alanyl-D-glutamate(4-) => ADP(3-) + hydron + phosphate + UDP-N-acetyl-alpha-D-muramoyl-L-alanyl-D-gamma-glutamyl-meso-2,6-diaminoheptanedioate(4-) in the cytosol. UDP-N-acetylmuramoyl-L-alanyl-D-glutamyl-meso-2,6-diaminopimelate synthetase (EC 6.3.2.13), encoded by ECAIKINI_03415. Rhea 23676.
- UDP-N-acetyl-alpha-D-mannosaminouronate(3-) + N-acetyl-alpha-D-glucosaminyl-1-diphospho-ditrans,polycis-undecaprenol(2-) => hydron + UDP(3-) + beta-D-ManNAcA-(1->4)-alpha-D-GlcNAc-1-diphospho-ditrans,polycis-undecaprenol(3-) in the cytosol. UDP-N-acetyl-D-mannosaminuronic acid transferase (EC 2.4.1.180), encoded by ECAIKINI_02728. Rhea 28366.
- UDP-N-acetyl-alpha-D-glucosamine(2-) + ditrans,polycis-undecaprenyl phosphate(2-) => uridine 5'-monophosphate(2-) + N-acetyl-alpha-D-glucosaminyl-1-diphospho-ditrans,polycis-undecaprenol(2-) in the cytosol. UDP-N-acetylglucosamine:undecaprenylphosphate N-acetylglucosamine -1-phosphate transferase, encoded by ECAIKINI_02717. Rhea 28090.
- ATP(4-) [cytosol] + coenzyme A(4-) [cytosol] + hydron [periplasm] + hexadecanoate [periplasm] => adenosine 5'-monophosphate(2-) [cytosol] + hydron [cytosol] + palmitoyl-CoA(4-) [cytosol] + diphosphate(3-) [cytosol]. fatty-acid-CoA ligase (hexadecanoate transport via vectoral Co-A coupling), encoded by ECAIKINI_00526 or ECAIKINI_00632.
- H2O + palmitoyl-CoA(4-) => coenzyme A(4-) + hydron + hexadecanoate in the cytosol. fatty-acid-CoA thioesterase (hexadecanoate) (EC 3.1.2.2, 3.1.2.22), encoded by ECAIKINI_03803. Rhea 16645.
- ATP(4-) [cytosol] + coenzyme A(4-) [cytosol] + hydron [periplasm] + octadecanoate [periplasm] => adenosine 5'-monophosphate(2-) [cytosol] + hydron [cytosol] + diphosphate(3-) [cytosol] + stearoyl-CoA(4-) [cytosol]. fatty-acid-CoA ligase (octadecanoate transport via vectoral Co-A coupling), encoded by ECAIKINI_00526 or ECAIKINI_00632.
- H2O + stearoyl-CoA(4-) => coenzyme A(4-) + hydron + octadecanoate in the cytosol. fatty-acid-CoA thioesterase (octadecanoate) (EC 3.1.2.2), encoded by ECAIKINI_03803. Rhea 30139.
- ATP(4-) [cytosol] + coenzyme A(4-) [cytosol] + hydron [periplasm] + octanoate [periplasm] => adenosine 5'-monophosphate(2-) [cytosol] + hydron [cytosol] + octanoyl-CoA(4-) [cytosol] + diphosphate(3-) [cytosol]. fatty-acid-CoA ligase (octanoate transport via vectoral Co-A coupling), encoded by ECAIKINI_00632 or ECAIKINI_00526.
- H2O + octanoyl-CoA(4-) => coenzyme A(4-) + hydron + octanoate in the cytosol. fatty-acid-CoA thioesterase (octanoate), encoded by ECAIKINI_03803. Rhea 30143.
- ATP(4-) [cytosol] + coenzyme A(4-) [cytosol] + hydron [periplasm] + hexanoate [periplasm] => adenosine 5'-monophosphate(2-) [cytosol] + hydron [cytosol] + hexanoyl-CoA(4-) [cytosol] + diphosphate(3-) [cytosol]. fatty-acid-CoA ligase (hexanoate transport via vectoral Co-A coupling), encoded by ECAIKINI_00632 or ECAIKINI_00526.
- H2O + hexanoyl-CoA(4-) => coenzyme A(4-) + hydron + hexanoate in the cytosol. fatty-acid-CoA thioesterase (hexanoate), encoded by ECAIKINI_03803. Rhea 40115.
- ATP(4-) [cytosol] + coenzyme A(4-) [cytosol] + decanoate [periplasm] + hydron [periplasm] => adenosine 5'-monophosphate(2-) [cytosol] + decanoyl-CoA(4-) [cytosol] + hydron [cytosol] + diphosphate(3-) [cytosol]. fatty-acid-CoA ligase (decanoate transport via vectoral Co-A coupling), encoded by ECAIKINI_00632 or ECAIKINI_00526.
- decanoyl-CoA(4-) + H2O => coenzyme A(4-) + decanoate + hydron in the cytosol. fatty-acid-CoA thioesterase (decanoate) (EC 3.1.2.2), encoded by ECAIKINI_03803. Rhea 40059.
- ATP(4-) [cytosol] + coenzyme A(4-) [cytosol] + dodecanoate [periplasm] + hydron [periplasm] => adenosine 5'-monophosphate(2-) [cytosol] + lauroyl-CoA(4-) [cytosol] + hydron [cytosol] + diphosphate(3-) [cytosol]. fatty-acid-CoA ligase (dodecanoate transport via vectoral Co-A coupling), encoded by ECAIKINI_00526 or ECAIKINI_00632.
- lauroyl-CoA(4-) + H2O => coenzyme A(4-) + dodecanoate + hydron in the cytosol. fatty-acid-CoA thioesterase (dodecanoate) (EC 3.1.2.2), encoded by ECAIKINI_03803. Rhea 30135.
- ATP(4-) [cytosol] + coenzyme A(4-) [cytosol] + hydron [periplasm] + tetradecanoate [periplasm] => adenosine 5'-monophosphate(2-) [cytosol] + hydron [cytosol] + diphosphate(3-) [cytosol] + myristoyl-CoA(4-) [cytosol]. fatty-acid-CoA ligase (tetradecanoate transport via vectoral Co-A coupling), encoded by ECAIKINI_00526 or ECAIKINI_00632.
- H2O + myristoyl-CoA(4-) => coenzyme A(4-) + hydron + tetradecanoate in the cytosol. fatty-acid-CoA thioesterase (tetradecanoate) (EC 3.1.2.2), encoded by ECAIKINI_03803. Rhea 40119.
- ATP(4-) [cytosol] + coenzyme A(4-) [cytosol] + hydron [periplasm] + oleate [periplasm] => adenosine 5'-monophosphate(2-) [cytosol] + hydron [cytosol] + oleoyl-CoA(4-) [cytosol] + diphosphate(3-) [cytosol]. fatty-acid-CoA ligase (octadecenoate transport via vectoral Co-A coupling), encoded by ECAIKINI_00632 or ECAIKINI_00526.
- H2O + oleoyl-CoA(4-) => coenzyme A(4-) + hydron + oleate in the cytosol. fatty-acid-CoA thioesterase (octadecenoate), encoded by ECAIKINI_03803. Rhea 40139.
- ATP(4-) [cytosol] + coenzyme A(4-) [cytosol] + hydron [periplasm] + myristoleate [periplasm] => adenosine 5'-monophosphate(2-) [cytosol] + hydron [cytosol] + diphosphate(3-) [cytosol] + (9Z)-myristoleoyl-CoA(4-) [cytosol]. fatty-acid-CoA ligase (tetradecenoate transport via vectoral Co-A coupling), encoded by ECAIKINI_00526 or ECAIKINI_00632.
- H2O + (9Z)-myristoleoyl-CoA(4-) => coenzyme A(4-) + hydron + myristoleate in the cytosol. fatty-acid-CoA thioesterase (tetradecenoate), encoded by ECAIKINI_03803. Rhea 40135.
- ATP(4-) [cytosol] + coenzyme A(4-) [cytosol] + hydron [periplasm] + palmitoleate [periplasm] => adenosine 5'-monophosphate(2-) [cytosol] + hydron [cytosol] + palmitoleoyl-CoA(4-) [cytosol] + diphosphate(3-) [cytosol]. fatty-acid-CoA ligase (hexadecenoate transport via vectoral Co-A coupling), encoded by ECAIKINI_00632 or ECAIKINI_00526.
- H2O + palmitoleoyl-CoA(4-) => coenzyme A(4-) + hydron + palmitoleate in the cytosol. fatty-acid-CoA thioesterase (hexadecenoate), encoded by ECAIKINI_03803. Rhea 40131.
- beta-D-fructofuranose 6-phosphate(2-) + L-glutamine => alpha-D-glucosamine 6-phosphate(1-) + L-glutamate(1-) in the cytosol. glutamine-fructose-6-phosphate transaminase (EC 2.6.1.16), encoded by ECAIKINI_02664.
- ethanolaminium(1+) => acetaldehyde + ammonium in the cytosol. Ethanolamine ammonia-lyase (EC 4.3.1.7), encoded by ECAIKINI_01282 and ECAIKINI_01281. Rhea 15313.
- H2O + 1D-myo-inositol 1-phosphate(2-) => myo-inositol + phosphate in the cytosol. myo-inositol 1-phosphatase (EC 3.1.3.25), encoded by ECAIKINI_01371. Rhea 27670.
- H2O + ditrans,polycis-undecaprenyl diphosphate(3-) => hydron + phosphate + ditrans,polycis-undecaprenyl phosphate(2-) in the cytosol. undecaprenyl-diphosphatase, encoded by ECAIKINI_04225 or ECAIKINI_00037 or ECAIKINI_01944. Rhea 28094.
- H2O + ditrans,polycis-undecaprenyl diphosphate(3-) => hydron + phosphate + ditrans,polycis-undecaprenyl phosphate(2-) in the periplasm. undecaprenyl-diphosphatase (periplasm), encoded by ECAIKINI_00037 or ECAIKINI_01944 or ECAIKINI_04225. Rhea 28094.
- 5-dehydro-4-deoxy-D-glucuronate => 3-deoxy-D-glycero-hexo-2,5-diulosonate in the cytosol. 5-keto-4-deoxyuronate isomerase, encoded by ECAIKINI_01672. Rhea 23896.
- UDP-alpha-D-galactose(2-) => UDP-alpha-D-galactofuranose(2-) in the cytosol. UDPgalactopyranose mutase (EC 5.4.99.9), encoded by GAP. Rhea 24132.

Genes: ECAIKINI_02059, ECAIKINI_02665, ECAIKINI_02913, ECAIKINI_02719, ECAIKINI_00862, ECAIKINI_02722, ECAIKINI_02721, ECAIKINI_02918, ECAIKINI_03417, ECAIKINI_03420, ECAIKINI_00851, ECAIKINI_03415, ECAIKINI_03421, ECAIKINI_03418, ECAIKINI_03416, ECAIKINI_02664, ECAIKINI_01282, ECAIKINI_01281, ECAIKINI_00845, ECAIKINI_01371, ECAIKINI_00836, ECAIKINI_02720, ECAIKINI_02728, ECAIKINI_02717, ECAIKINI_00526, ECAIKINI_00632, ECAIKINI_04225, ECAIKINI_00037, ECAIKINI_01944, ECAIKINI_03803, ECAIKINI_00861, ECAIKINI_03731, ECAIKINI_03422, ECAIKINI_01672, ECAIKINI_01300, ECAIKINI_00857, GAP